Chloroalkane and chloroalkene degradation - Providencia stuartii ATCC 33672
KEGG pathway psx00625
Organism: Providencia stuartii ATCC 33672 (Prokaryotes > Bacteria > Enterobacteria > Providencia)
The steps and any description are KEGG's general ones. This genome's genes are matched to them by orthology.
Class: Metabolism > Xenobiotics biodegradation and metabolism

## Reactions
- trans-3-Chloro-2-propene-1-ol => trans-3-Chloroallyl aldehyde. trans-3-Chloro-2-propene-1-ol + NAD+ <=> trans-3-Chloroallyl aldehyde + NADH + H+ (R05233, EC 1.1.1.1). Catalysed by S-(hydroxymethyl)glutathione dehydrogenase / alcohol dehydrogenase: DR96_3064; acetaldehyde dehydrogenase / alcohol dehydrogenase: adhE (DR96_3274).
- cis-3-Chloro-2-propene-1-ol => cis-3-Chloroallyl aldehyde. cis-3-Chloro-2-propene-1-ol + NAD+ <=> cis-3-Chloroallyl aldehyde + NADH + H+ (R05234, EC 1.1.1.1). Catalysed by S-(hydroxymethyl)glutathione dehydrogenase / alcohol dehydrogenase: DR96_3064; acetaldehyde dehydrogenase / alcohol dehydrogenase: adhE.
